One subsystem of Halomonas_RASTV1 (EnuhBlaise/Halomonas-elongata-Genome-Scale-Model), a genome-scale metabolic model of an organism or community that the file does not name: 6 reactions and 3 genes.
The model file names no subsystems; reactions are grouped by the subsystem or pathway that their identifiers have in BiGG, VMH, KEGG or MetaCyc, so a group may be only a fragment of its pathway.

1. Acetyl CoA C acyltransferase  decanoyl CoA, EC 2.3.1.16
   Acetyl-CoA + Decanoyl CoA <-> 3-Oxododecanoyl-CoA + CoA  (cytosol)

2. Acetyl CoA C acyltransferase  dodecanoyl CoA
   Acetyl-CoA + Dodecanoyl CoA n C120CoA <-> 3-Oxotetradecanoyl-CoA + CoA  (cytosol)

3. Acyl CoA dehydrogenase  2 methylbutnoyl CoA, EC 1.3.99.2
   O2 + 2 2-Methylbutanoyl-CoA -> 2 H2O + 2 Trans-2-Methylbut-2-enoyl-CoA  (cytosol)
   Genes: fig_6666666_879901_peg_403

4. Acyl CoA dehydrogenase  decanoyl CoA, EC 1.1.1, 1.3.99.3
   NAD+ + Decanoyl CoA <-> Trans-Dec-2-enoyl-CoA + H+ + NADH  (cytosol)
   Genes: fig_6666666_879901_peg_403

5. Acyl CoA dehydrogenase  dodecanoyl CoA
   NAD+ + Dodecanoyl CoA n C120CoA <-> H+ + NADH + Trans Dodec 2 enoyl CoA  (cytosol)
   Genes: fig_6666666_879901_peg_403

6. B-ketoacyl synthetase (n-C14:0), EC 2.3.1.41
   Acetyl-CoA + 17 H+ + 6 Malonyl-CoA + 12 NADPH -> 6 CO2 + 7 CoA + 5 H2O + 12 NADP+ + Tetradecanoate (n-C14:0)  (cytosol)
   Genes: fig_6666666_879901_peg_897 or (fig_6666666_879901_peg_3264 and fig_6666666_879901_peg_897)

Subsystem: Lipids